One subsystem of Clostridium_acetobutylicum_ATCC_824_SEED_model (yw595/SEED), a genome-scale metabolic model of Clostridium acetobutylicum ATCC 824: 6 reactions and 7 genes.

- Citrate ⇌ Isocitrate in the cytosol. citrate hydro-lyase (EC 4.2.1.3), encoded by peg.1136.
- Isocitrate ⇌ H2O + cis-Aconitate in the cytosol. isocitrate hydro-lyase (EC 4.2.1.3), encoded by peg.1136.
- Citrate ⇌ H2O + cis-Aconitate in the cytosol. citrate hydro-lyase (EC 4.2.1.3), encoded by peg.1136.
- NAD + Isocitrate → NADH + CO2 + 2-Oxoglutarate in the cytosol. Isocitrate:NAD+ oxidoreductase (decarboxylating) (EC 1.1.1.41), encoded by peg.1137.
- CO2 + H+ + Succinyl-CoA + Reducedferredoxin ⇌ CoA + 2-Oxoglutarate + Oxidizedferredoxin in the cytosol. 2-oxoglutarate synthase (rev) (EC 1.2.7.3), encoded by peg.2601 and peg.2602.
- L-Malate ⇌ H2O + Fumarate in the cytosol. (S)-Malate hydro-lyase (EC 4.2.1.2), encoded by (peg.3219 and peg.3220) or (peg.444).

Subsystem: TCA Cycle